AGORA2 Salmonella enterica subsp enterica serovar Enteritidis str 62 1976: Nucleotide salvage pathway
Organism: Salmonella enterica subsp enterica serovar Enteritidis str 62 1976
4 reactions and 4 genes.

1. Adenine Phosphoribosyltransferase, EC 2.4.2.7, 2.4.2.8
   Adenine + 5-Phospho-alpha-D-ribose 1-diphosphate -> AMP + Diphosphate  (cytosol)
   Genes: SEEE1976_RS45060
   Rhea 16612; KEGG R00190; MetaNetX MNXR95482

2. Guanine Phosphoribosyltransferase, EC 2.4.2.22, 2.4.2.7, 2.4.2.8
   Guanine + 5-Phospho-alpha-D-ribose 1-diphosphate -> GMP + Diphosphate  (cytosol)
   Genes: SEEE1976_RS28760 or SEEE1976_RS43900
   Rhea 25427; KEGG R01229; MetaNetX MNXR100409

3. Hypoxanthine Phosphoribosyltransferase (Hypoxanthine), EC 2.4.2.8
   Hypoxanthine + 5-Phospho-alpha-D-ribose 1-diphosphate -> IMP + Diphosphate  (cytosol)
   Genes: SEEE1976_RS28760
   Rhea 17976; KEGG R01132; MetaNetX MNXR100752

4. uracil phosphoribosyltransferase, EC 2.4.2.9
   5-Phospho-alpha-D-ribose 1-diphosphate + uracil -> Diphosphate + UMP  (cytosol)
   Genes: SEEE1976_RS26580 and unknown gene
   KEGG R00966; MetaNetX MNXR105142